# Metabolic pathways - Benincasa hispida (wax gourd) (part 3 of 13)
KEGG pathway bhj01100
Organism: Benincasa hispida (wax gourd) (Eukaryotes > Plants > Eudicots > Cucumber family)
Projected from a reference pathway through KEGG orthologs, so not all of it need apply to this organism.

## De novo purine biosynthesis, PRPP + glutamine => IMP (module M00048, complete in this genome)
Step 5: 2-(Formamido)-N1-(5'-phosphoribosyl)acetamidine <=> Aminoimidazole ribotide. ATP + 2-(Formamido)-N1-(5'-phosphoribosyl)acetamidine <=> ADP + Orthophosphate + Aminoimidazole ribotide (R04208, EC 6.3.3.1). Catalysed by phosphoribosylformylglycinamidine cyclo-ligase: PUR5 (120092468).
Step 6: Aminoimidazole ribotide <=> 5-Carboxyamino-1-(5-phospho-D-ribosyl)imidazole. Reaction R07404. No gene is listed for this step.
Step 7: 5-Carboxyamino-1-(5-phospho-D-ribosyl)imidazole <=> 1-(5-Phospho-D-ribosyl)-5-amino-4-imidazolecarboxylate. Reaction R07405. No gene is listed for this step.
Alternative to steps 6-7: Aminoimidazole ribotide <=> 1-(5-Phospho-D-ribosyl)-5-amino-4-imidazolecarboxylate. 1-(5-Phospho-D-ribosyl)-5-amino-4-imidazolecarboxylate <=> Aminoimidazole ribotide + CO2 (R04209, EC 4.1.1.21). Catalysed by phosphoribosylaminoimidazole carboxylase: 120076308.
Step 8: 1-(5-Phospho-D-ribosyl)-5-amino-4-imidazolecarboxylate <=> 1-(5'-Phosphoribosyl)-5-amino-4-(N-succinocarboxamide)-imidazole. ATP + 1-(5-Phospho-D-ribosyl)-5-amino-4-imidazolecarboxylate + L-Aspartate <=> ADP + Orthophosphate + 1-(5'-Phosphoribosyl)-5-amino-4-(N-succinocarboxamide)-imidazole (R04591, EC 6.3.2.6). Catalysed by phosphoribosylaminoimidazole-succinocarboxamide synthase: PUR7 (120075606).
Step 9: 1-(5'-Phosphoribosyl)-5-amino-4-(N-succinocarboxamide)-imidazole <=> 1-(5'-Phosphoribosyl)-5-amino-4-imidazolecarboxamide. 1-(5'-Phosphoribosyl)-5-amino-4-(N-succinocarboxamide)-imidazole <=> Fumarate + 1-(5'-Phosphoribosyl)-5-amino-4-imidazolecarboxamide (R04559, EC 4.3.2.2). Catalysed by adenylosuccinate lyase: 120081791.
Step 10: 1-(5'-Phosphoribosyl)-5-amino-4-imidazolecarboxamide <=> 1-(5'-Phosphoribosyl)-5-formamido-4-imidazolecarboxamide. 10-Formyltetrahydrofolate + 1-(5'-Phosphoribosyl)-5-amino-4-imidazolecarboxamide <=> Tetrahydrofolate + 1-(5'-Phosphoribosyl)-5-formamido-4-imidazolecarboxamide (R04560, EC 2.1.2.3). Catalysed by phosphoribosylaminoimidazolecarboxamide formyltransferase / IMP cyclohydrolase: 120069323.
Step 11: 1-(5'-Phosphoribosyl)-5-formamido-4-imidazolecarboxamide <=> IMP. IMP + H2O <=> 1-(5'-Phosphoribosyl)-5-formamido-4-imidazolecarboxamide (R01127, EC 3.5.4.10). Catalysed by phosphoribosylaminoimidazolecarboxamide formyltransferase / IMP cyclohydrolase: 120069323.

## Methionine salvage pathway (module M00034, complete in this genome)
Step 1: L-Methionine <=> S-Adenosyl-L-methionine. Orthophosphate + Diphosphate + S-Adenosyl-L-methionine <=> ATP + L-Methionine + H2O (R00177, EC 2.5.1.6). Catalysed by S-adenosylmethionine synthetase: MAT3 (120072915), 120085615, 120090476.
Step 2: S-Adenosyl-L-methionine <=> S-Adenosylmethioninamine. S-Adenosyl-L-methionine + H+ <=> S-Adenosylmethioninamine + CO2 (R00178, EC 4.1.1.50). Catalysed by S-adenosylmethionine decarboxylase: 120067996, 120074092, 120079839, 120089343.
Step 3: S-Adenosylmethioninamine <=> 5'-Methylthioadenosine. S-Adenosylmethioninamine + Putrescine <=> 5'-Methylthioadenosine + Spermidine (R01920, EC 2.5.1.16). Catalysed by spermidine synthase: 120070890, 120071629, 120081952, 120082529, SPDS3 (120092451).
Step 4: 5'-Methylthioadenosine <=> 5-Methylthio-D-ribose. 5'-Methylthioadenosine + H2O <=> Adenine + 5-Methylthio-D-ribose (R01401, EC 3.2.2.16). Catalysed by 5'-methylthioadenosine nucleosidase: MTN1 (120078625).
Step 5: 5-Methylthio-D-ribose <=> S-Methyl-5-thio-D-ribose 1-phosphate. ATP + 5-Methylthio-D-ribose <=> ADP + S-Methyl-5-thio-D-ribose 1-phosphate (R04143, EC 2.7.1.100). Catalysed by 5-methylthioribose kinase: MTK (120086041).
Step 6: S-Methyl-5-thio-D-ribose 1-phosphate <=> S-Methyl-5-thio-D-ribulose 1-phosphate (R04420, EC 5.3.1.23). Catalysed by methylthioribose-1-phosphate isomerase: 120071809.
Step 7: S-Methyl-5-thio-D-ribulose 1-phosphate <=> 2,3-Diketo-5-methylthiopentyl-1-phosphate. S-Methyl-5-thio-D-ribulose 1-phosphate <=> 2,3-Diketo-5-methylthiopentyl-1-phosphate + H2O (R07392, EC 4.2.1.109). Catalysed by methylthioribulose 1-phosphate dehydratase / enolase-phosphatase E1: 120086357, 120086848.
Step 8: 2,3-Diketo-5-methylthiopentyl-1-phosphate <=> 2-Hydroxy-3-keto-5-methylthiopentenyl-1-phosphate. Reaction R07393. No gene is listed for this step.
Step 9: 2-Hydroxy-3-keto-5-methylthiopentenyl-1-phosphate <=> 1,2-Dihydroxy-5-(methylthio)pent-1-en-3-one. Reaction R07394. No gene is listed for this step.
Alternative to steps 8-9: 2,3-Diketo-5-methylthiopentyl-1-phosphate <=> 1,2-Dihydroxy-5-(methylthio)pent-1-en-3-one. 2,3-Diketo-5-methylthiopentyl-1-phosphate + H2O <=> 1,2-Dihydroxy-5-(methylthio)pent-1-en-3-one + Orthophosphate (R07395, EC 3.1.3.77). Catalysed by methylthioribulose 1-phosphate dehydratase / enolase-phosphatase E1: 120086357, 120086848.
Step 10: 1,2-Dihydroxy-5-(methylthio)pent-1-en-3-one <=> 4-Methylthio-2-oxobutanoic acid. 1,2-Dihydroxy-5-(methylthio)pent-1-en-3-one + Oxygen <=> 4-Methylthio-2-oxobutanoic acid + Formate (R07364, EC 1.13.11.54). Catalysed by 1,2-dihydroxy-3-keto-5-methylthiopentene dioxygenase: 120075619, 120092627.
Step 11: 4-Methylthio-2-oxobutanoic acid => L-Methionine. 4-Methylthio-2-oxobutanoic acid + L-Glutamate <=> L-Methionine + 2-Oxoglutarate (R07396, EC 2.6.1.5). Catalysed by tyrosine aminotransferase: TAT7 (120087057), 120089218, 120089352. Alternatively: L-Glutamine + 4-Methylthio-2-oxobutanoic acid <=> 2-Oxoglutaramate + L-Methionine (R12507, EC 2.6.1.117). Catalysed by L-glutamine---4-(methylsulfanyl)-2-oxobutanoate aminotransferase: 120086154.

## Heme biosynthesis, plants and bacteria, glutamate => heme (module M00121, complete in this genome)
Step 1: L-Glutamate <=> L-Glutamyl-tRNA(Glu). tRNA(Glu) + L-Glutamate + ATP <=> L-Glutamyl-tRNA(Glu) + Diphosphate + AMP (R05578, EC 6.1.1.17). Catalysed by glutamyl-tRNA synthetase: 120071020, ERS (120078249), 120083687.
Step 2: L-Glutamyl-tRNA(Glu) <=> (S)-4-Amino-5-oxopentanoate. L-Glutamyl-tRNA(Glu) + NADPH + H+ <=> (S)-4-Amino-5-oxopentanoate + tRNA(Glu) + NADP+ (R04109, EC 1.2.1.70). Catalysed by glutamyl-tRNA reductase: 120075764, 120077796.
Step 3: (S)-4-Amino-5-oxopentanoate <=> 5-Aminolevulinate. 5-Aminolevulinate <=> (S)-4-Amino-5-oxopentanoate (R02272, EC 5.4.3.8). Catalysed by glutamate-1-semialdehyde 2,1-aminomutase: 120078033.
Step 4: 5-Aminolevulinate <=> Porphobilinogen. 2 5-Aminolevulinate <=> Porphobilinogen + 2 H2O (R00036, EC 4.2.1.24). Catalysed by porphobilinogen synthase: HEMB1 (120076370).
Step 5: Porphobilinogen <=> Hydroxymethylbilane. 4 Porphobilinogen + H2O <=> Hydroxymethylbilane + 4 Ammonia (R00084, EC 2.5.1.61). Catalysed by hydroxymethylbilane synthase: HEMC (120092146).
Step 6: Hydroxymethylbilane <=> Uroporphyrinogen III. Hydroxymethylbilane <=> Uroporphyrinogen III + H2O (R03165, EC 4.2.1.75). Catalysed by uroporphyrinogen-III synthase: HEMD (120075671).
Step 7: Uroporphyrinogen III <=> Coproporphyrinogen III. Uroporphyrinogen III <=> Coproporphyrinogen III + 4 CO2 (R03197, EC 4.1.1.37). Catalysed by uroporphyrinogen decarboxylase: HEME1 (120067527), HEME2 (120081873).
Step 8: Coproporphyrinogen III <=> Protoporphyrinogen IX. Coproporphyrinogen III + Oxygen <=> Protoporphyrinogen IX + 2 CO2 + 2 H2O (R03220, EC 1.3.3.3). Catalysed by coproporphyrinogen III oxidase: LIN2 (120091635).
Step 9: Protoporphyrinogen IX <=> Protoporphyrin. Protoporphyrinogen IX + 3 Oxygen <=> Protoporphyrin + 3 Hydrogen peroxide (R03222, EC 1.3.3.4). Catalysed by protoporphyrinogen/coproporphyrinogen III oxidase: 120067889, HEMG2 (120075053).
Step 10: Protoporphyrin <=> Heme. Protoporphyrin + Fe2+ <=> Heme + 2 H+ (R00310, EC 4.98.1.1). Catalysed by protoporphyrin/coproporphyrin ferrochelatase: 120075308, 120088220.

## Phylloquinone biosynthesis, chorismate (+ phytyl-PP) => phylloquinol (module M00932, complete in this genome)
Step 1: Chorismate <=> Isochorismate (R01717, EC 5.4.4.2). Catalysed by menaquinone-specific isochorismate synthase: ICS2 (120071431); isochorismate synthase / 2-succinyl-5-enolpyruvyl-6-hydroxy-3-cyclohexene-1-carboxylate synthase / 2-succinyl-6-hydroxy-2,4-cyclohexadiene-1-carboxylate synthase / o-succinylbenzoate synthase: PHYLLO (120082188).
Step 2: Isochorismate <=> 2-Succinyl-5-enolpyruvyl-6-hydroxy-3-cyclohexene-1-carboxylate. Isochorismate + 2-Oxoglutarate <=> 2-Succinyl-5-enolpyruvyl-6-hydroxy-3-cyclohexene-1-carboxylate + CO2 (R08165, EC 2.2.1.9). Catalysed by isochorismate synthase / 2-succinyl-5-enolpyruvyl-6-hydroxy-3-cyclohexene-1-carboxylate synthase / 2-succinyl-6-hydroxy-2,4-cyclohexadiene-1-carboxylate synthase / o-succinylbenzoate synthase: PHYLLO.
Step 3: 2-Succinyl-5-enolpyruvyl-6-hydroxy-3-cyclohexene-1-carboxylate <=> (1R,6R)-6-Hydroxy-2-succinylcyclohexa-2,4-diene-1-carboxylate. 2-Succinyl-5-enolpyruvyl-6-hydroxy-3-cyclohexene-1-carboxylate <=> (1R,6R)-6-Hydroxy-2-succinylcyclohexa-2,4-diene-1-carboxylate + Pyruvate (R08166, EC 4.2.99.20). Catalysed by isochorismate synthase / 2-succinyl-5-enolpyruvyl-6-hydroxy-3-cyclohexene-1-carboxylate synthase / 2-succinyl-6-hydroxy-2,4-cyclohexadiene-1-carboxylate synthase / o-succinylbenzoate synthase: PHYLLO.
Step 4: (1R,6R)-6-Hydroxy-2-succinylcyclohexa-2,4-diene-1-carboxylate <=> 2-Succinylbenzoate. 2-Succinylbenzoate + H2O <=> (1R,6R)-6-Hydroxy-2-succinylcyclohexa-2,4-diene-1-carboxylate (R04031, EC 4.2.1.113). Catalysed by isochorismate synthase / 2-succinyl-5-enolpyruvyl-6-hydroxy-3-cyclohexene-1-carboxylate synthase / 2-succinyl-6-hydroxy-2,4-cyclohexadiene-1-carboxylate synthase / o-succinylbenzoate synthase: PHYLLO.
Step 5: 2-Succinylbenzoate <=> 2-Succinylbenzoyl-CoA. ATP + 2-Succinylbenzoate + CoA <=> AMP + Diphosphate + 2-Succinylbenzoyl-CoA (R04030, EC 6.2.1.26). Catalysed by o-succinylbenzoate---CoA ligase: AAE14 (120073382).
Step 6: 2-Succinylbenzoyl-CoA <=> 1,4-Dihydroxy-2-naphthoyl-CoA. 2-Succinylbenzoyl-CoA <=> 1,4-Dihydroxy-2-naphthoyl-CoA + H2O (R07263, EC 4.1.3.36). Catalysed by naphthoate synthase: ECHID (120082177).
Step 7: 1,4-Dihydroxy-2-naphthoyl-CoA <=> 1,4-Dihydroxy-2-naphthoate. 1,4-Dihydroxy-2-naphthoyl-CoA + H2O <=> 1,4-Dihydroxy-2-naphthoate + CoA (R07262, EC 3.1.2.28). Catalysed by 1,4-dihydroxy-2-naphthoyl-CoA hydrolase: 120089907, 120090891.
Step 8: 1,4-Dihydroxy-2-naphthoate <=> 2-Carboxy-1,4-naphthoquinone. Reaction R12254. No gene is listed for this step.
Step 9: 2-Carboxy-1,4-naphthoquinone + Phytyl diphosphate <=> 2-Phytyl-1,4-naphthoquinone. Phytyl diphosphate + 2-Carboxy-1,4-naphthoquinone <=> 2-Phytyl-1,4-naphthoquinone + Diphosphate + CO2 (R12255, EC 2.5.1.130). Catalysed by 2-carboxy-1,4-naphthoquinone phytyltransferase: ABC4 (120078564).
Step 10: 2-Phytyl-1,4-naphthoquinone <=> Demethylphylloquinol. 2-Phytyl-1,4-naphthoquinone + NADPH + H+ <=> Demethylphylloquinol + NADP+ (R11061, EC 1.6.5.12). Catalysed by demethylphylloquinone reductase: NDC1 (120073875).
Step 11: Demethylphylloquinol <=> Phylloquinol. Demethylphylloquinol + S-Adenosyl-L-methionine <=> Phylloquinol + S-Adenosyl-L-homocysteine (R04994, EC 2.1.1.329). Catalysed by demethylphylloquinol methyltransferase: MENG (120075676).

## Riboflavin biosynthesis, plants and bacteria, GTP => riboflavin/FMN/FAD (module M00125, complete in this genome)
Step 1: GTP <=> 2,5-Diamino-6-(5-phospho-D-ribosylamino)pyrimidin-4(3H)-one. GTP + 4 H2O <=> Formate + 2,5-Diamino-6-(5-phospho-D-ribosylamino)pyrimidin-4(3H)-one + 2 Orthophosphate (R00425, EC 3.5.4.25). Catalysed by 3,4-dihydroxy 2-butanone 4-phosphate synthase / GTP cyclohydrolase II: 120069597, 120069598, 120075666.
Step 2: 2,5-Diamino-6-(5-phospho-D-ribosylamino)pyrimidin-4(3H)-one <=> 5-Amino-6-(5'-phosphoribosylamino)uracil. 2,5-Diamino-6-(5-phospho-D-ribosylamino)pyrimidin-4(3H)-one + H2O <=> 5-Amino-6-(5'-phosphoribosylamino)uracil + Ammonia (R03459, EC 3.5.4.26). Catalysed by diaminohydroxyphosphoribosylaminopyrimidine deaminase / 5-amino-6-(5-phosphoribosylamino)uracil reductase: 120068590, 120071463, 120071692.
Step 3: 5-Amino-6-(5'-phosphoribosylamino)uracil <=> 5-Amino-6-(5'-phospho-D-ribitylamino)uracil. 5-Amino-6-(5'-phospho-D-ribitylamino)uracil + NADP+ <=> 5-Amino-6-(5'-phosphoribosylamino)uracil + NADPH + H+ (R03458, EC 1.1.1.193). Catalysed by diaminohydroxyphosphoribosylaminopyrimidine deaminase / 5-amino-6-(5-phosphoribosylamino)uracil reductase: 120068590, 120071463, 120071692.
Step 4: 5-Amino-6-(5'-phospho-D-ribitylamino)uracil <=> 5-Amino-6-(1-D-ribitylamino)uracil. 5-Amino-6-(5'-phospho-D-ribitylamino)uracil + H2O <=> 5-Amino-6-(1-D-ribitylamino)uracil + Orthophosphate (R07280, EC 3.1.3.104). Catalysed by FMN hydrolase / 5-amino-6-(5-phospho-D-ribitylamino)uracil phosphatase: FHY1 (120079617); 5-amino-6-(5-phospho-D-ribitylamino)uracil phosphatase: 120073000.
Step 5: New starting compound: D-Ribulose 5-phosphate <=> L-3,4-Dihydroxybutan-2-one 4-phosphate. D-Ribulose 5-phosphate <=> L-3,4-Dihydroxybutan-2-one 4-phosphate + Formate (R07281, EC 4.1.99.12). Catalysed by 3,4-dihydroxy 2-butanone 4-phosphate synthase / GTP cyclohydrolase II: 120069597, 120069598, 120075666.
Step 6: 5-Amino-6-(1-D-ribitylamino)uracil + L-3,4-Dihydroxybutan-2-one 4-phosphate <=> 6,7-Dimethyl-8-(D-ribityl)lumazine. 5-Amino-6-(1-D-ribitylamino)uracil + L-3,4-Dihydroxybutan-2-one 4-phosphate <=> 6,7-Dimethyl-8-(D-ribityl)lumazine + 2 H2O + Orthophosphate (R04457, EC 2.5.1.78). Catalysed by 6,7-dimethyl-8-ribityllumazine synthase: 120075079.
Step 7: 6,7-Dimethyl-8-(D-ribityl)lumazine <=> Riboflavin. 2 6,7-Dimethyl-8-(D-ribityl)lumazine <=> Riboflavin + 5-Amino-6-(1-D-ribitylamino)uracil (R00066, EC 2.5.1.9). Catalysed by riboflavin synthase: 120089397.
Step 8: Riboflavin <=> FMN. ATP + Riboflavin <=> ADP + FMN (R00549, EC 2.7.1.26). Catalysed by riboflavin kinase / FMN hydrolase: 120078429, FMN/FHY (120083081).
Step 9: FMN <=> FAD. ATP + FMN <=> Diphosphate + FAD (R00161, EC 2.7.7.2). Catalysed by FAD synthetase: 120080767.

## Leucine degradation, leucine => acetoacetate + acetyl-CoA (module M00036, complete in this genome)
Step 1: L-Leucine <=> 4-Methyl-2-oxopentanoate. L-Leucine + 2-Oxoglutarate <=> 4-Methyl-2-oxopentanoate + L-Glutamate (R01090, EC 2.6.1.42). Catalysed by branched-chain amino acid aminotransferase: 120073149, 120075071.
Step 2: 4-Methyl-2-oxopentanoate + Enzyme N6-(lipoyl)lysine => [Dihydrolipoyllysine-residue (2-methylpropanoyl)transferase] S-(3-methylbutanoyl)dihydrolipoyllysine. 4-Methyl-2-oxopentanoate + Thiamin diphosphate <=> 3-Methyl-1-hydroxybutyl-ThPP + CO2 (R07601, EC 1.2.4.4). Catalysed by 2-oxoisovalerate dehydrogenase E1 component subunit alpha: 120074774, 120075761; 2-oxoisovalerate dehydrogenase E1 component subunit beta: 120072318. Then: 3-Methyl-1-hydroxybutyl-ThPP + Enzyme N6-(lipoyl)lysine <=> [Dihydrolipoyllysine-residue (2-methylpropanoyl)transferase] S-(3-methylbutanoyl)dihydrolipoyllysine + Thiamin diphosphate (R07602, EC 1.2.4.4). Catalysed by 2-oxoisovalerate dehydrogenase E1 component subunit alpha: 120074774, 120075761; 2-oxoisovalerate dehydrogenase E1 component subunit beta: 120072318.
Step 3: [Dihydrolipoyllysine-residue (2-methylpropanoyl)transferase] S-(3-methylbutanoyl)dihydrolipoyllysine <=> 3-Methylbutanoyl-CoA + Enzyme N6-(dihydrolipoyl)lysine. 3-Methylbutanoyl-CoA + Enzyme N6-(dihydrolipoyl)lysine <=> CoA + [Dihydrolipoyllysine-residue (2-methylpropanoyl)transferase] S-(3-methylbutanoyl)dihydrolipoyllysine (R04097, EC 2.3.1.168). Catalysed by 2-oxoisovalerate dehydrogenase E2 component (dihydrolipoyl transacylase): BCE2 (120074321).
Step 4: Enzyme N6-(dihydrolipoyl)lysine <=> Enzyme N6-(lipoyl)lysine. Enzyme N6-(dihydrolipoyl)lysine + NAD+ <=> Enzyme N6-(lipoyl)lysine + NADH + H+ (R07618, EC 1.8.1.4). Catalysed by dihydrolipoyl dehydrogenase: 120068211, 120068470, 120082158.
Step 5: From the product of step 3: 3-Methylbutanoyl-CoA <=> 3-Methylcrotonyl-CoA. 3-Methylbutanoyl-CoA + FAD <=> 3-Methylcrotonyl-CoA + FADH2 (R04095, EC 1.3.8.4, 1.3.8.7). Catalysed by acyl-CoA dehydrogenase: IBR3; isovaleryl-CoA dehydrogenase: IVD (120088572).
Step 6: 3-Methylcrotonyl-CoA <=> 3-Methylglutaconyl-CoA. ATP + 3-Methylcrotonyl-CoA + HCO3- <=> ADP + Orthophosphate + 3-Methylglutaconyl-CoA (R04138, EC 6.4.1.4). Catalysed by 3-methylcrotonyl-CoA carboxylase alpha subunit: MCCA (120085088); 3-methylcrotonyl-CoA carboxylase beta subunit: MCCB (120077910).
Step 7: 3-Methylglutaconyl-CoA <=> (S)-3-Hydroxy-3-methylglutaryl-CoA. (S)-3-Hydroxy-3-methylglutaryl-CoA <=> 3-Methylglutaconyl-CoA + H2O (R02085, EC 4.2.1.18). Catalysed by methylglutaconyl-CoA hydratase: 120091565.
Step 8: (S)-3-Hydroxy-3-methylglutaryl-CoA <=> Acetoacetate. (S)-3-Hydroxy-3-methylglutaryl-CoA <=> Acetyl-CoA + Acetoacetate (R01360, EC 4.1.3.4). Catalysed by hydroxymethylglutaryl-CoA lyase: 120088423, 120091618.

## Methionine biosynthesis, aspartate => homoserine => methionine (module M00017, complete in this genome)
Step 1: L-Aspartate <=> 4-Phospho-L-aspartate. ATP + L-Aspartate <=> ADP + 4-Phospho-L-aspartate (R00480, EC 2.7.2.4). Catalysed by aspartate kinase: 120067707; bifunctional aspartokinase / homoserine dehydrogenase 1: 120079677.
Step 2: 4-Phospho-L-aspartate <=> L-Aspartate 4-semialdehyde. L-Aspartate 4-semialdehyde + Orthophosphate + NADP+ <=> 4-Phospho-L-aspartate + NADPH + H+ (R02291, EC 1.2.1.11). Catalysed by aspartate-semialdehyde dehydrogenase: 120080826.
Step 3: L-Aspartate 4-semialdehyde <=> L-Homoserine. L-Homoserine + NAD+ <=> L-Aspartate 4-semialdehyde + NADH + H+ (R01773, EC 1.1.1.3). Catalysed by bifunctional aspartokinase / homoserine dehydrogenase 1: 120079677. Alternatively: L-Homoserine + NADP+ <=> L-Aspartate 4-semialdehyde + NADPH + H+ (R01775, EC 1.1.1.3). Catalysed by bifunctional aspartokinase / homoserine dehydrogenase 1: 120079677.
Step 4: L-Homoserine <=> O-Succinyl-L-homoserine. Reaction R01777. No gene is listed for this step.
Step 5: O-Succinyl-L-homoserine <=> L-Cystathionine. O-Succinyl-L-homoserine + L-Cysteine <=> L-Cystathionine + Succinate (R03260, EC 2.5.1.48). Catalysed by cystathionine gamma-synthase: MTO1 (120091054).
Step 6: From the product of step 3: L-Homoserine <=> O-Phospho-L-homoserine. ATP + L-Homoserine <=> ADP + O-Phospho-L-homoserine (R01771, EC 2.7.1.39). Catalysed by homoserine kinase: HSK (120078761).
Step 7: O-Phospho-L-homoserine <=> L-Cystathionine. O-Phospho-L-homoserine + L-Cysteine <=> L-Cystathionine + Orthophosphate (R13363, EC 2.5.1.160). Catalysed by plant cystathionine gamma-synthase: MTO1.
Step 8: L-Cystathionine <=> L-Homocysteine. L-Cystathionine + H2O <=> L-Homocysteine + Ammonia + Pyruvate (R01286, EC 4.4.1.13). Catalysed by cysteine-S-conjugate beta-lyase: CBL (120075731).
Step 9: L-Homocysteine <=> L-Methionine. 5-Methyltetrahydropteroyltri-L-glutamate + L-Homocysteine <=> Tetrahydropteroyltri-L-glutamate + L-Methionine (R04405, EC 2.1.1.14). Catalysed by 5-methyltetrahydropteroyltriglutamate--homocysteine methyltransferase: 120071349, 120090931, 120091063.

## C5 isoprenoid biosynthesis, non-mevalonate pathway (module M00096, complete in this genome)
Step 1: D-Glyceraldehyde 3-phosphate + Pyruvate <=> 1-Deoxy-D-xylulose 5-phosphate. Pyruvate + D-Glyceraldehyde 3-phosphate <=> 1-Deoxy-D-xylulose 5-phosphate + CO2 (R05636, EC 2.2.1.7). Catalysed by 1-deoxy-D-xylulose-5-phosphate synthase: 120067246, 120071682, DXPS3 (120075967), 120090062, 120090221.
Step 2: 1-Deoxy-D-xylulose 5-phosphate <=> 2-C-Methyl-D-erythritol 4-phosphate. 2-C-Methyl-D-erythritol 4-phosphate + NADP+ <=> 1-Deoxy-D-xylulose 5-phosphate + NADPH + H+ (R05688, EC 1.1.1.267). Catalysed by 1-deoxy-D-xylulose-5-phosphate reductoisomerase: DXR (120072196).
Step 3: 2-C-Methyl-D-erythritol 4-phosphate <=> 4-(Cytidine 5'-diphospho)-2-C-methyl-D-erythritol. 2-C-Methyl-D-erythritol 4-phosphate + CTP <=> 4-(Cytidine 5'-diphospho)-2-C-methyl-D-erythritol + Diphosphate (R05633, EC 2.7.7.60). Catalysed by 2-C-methyl-D-erythritol 4-phosphate cytidylyltransferase: ISPD (120090930).
Step 4: 4-(Cytidine 5'-diphospho)-2-C-methyl-D-erythritol <=> 2-Phospho-4-(cytidine 5'-diphospho)-2-C-methyl-D-erythritol. 4-(Cytidine 5'-diphospho)-2-C-methyl-D-erythritol + ATP <=> 2-Phospho-4-(cytidine 5'-diphospho)-2-C-methyl-D-erythritol + ADP (R05634, EC 2.7.1.148). Catalysed by 4-diphosphocytidyl-2-C-methyl-D-erythritol kinase: CDPMEK (120071604).
Step 5: 2-Phospho-4-(cytidine 5'-diphospho)-2-C-methyl-D-erythritol <=> 2-C-Methyl-D-erythritol 2,4-cyclodiphosphate. 2-Phospho-4-(cytidine 5'-diphospho)-2-C-methyl-D-erythritol <=> 2-C-Methyl-D-erythritol 2,4-cyclodiphosphate + CMP (R05637, EC 4.6.1.12). Catalysed by 2-C-methyl-D-erythritol 2,4-cyclodiphosphate synthase: ISPF (120070203).
Step 6: 2-C-Methyl-D-erythritol 2,4-cyclodiphosphate <=> 1-Hydroxy-2-methyl-2-butenyl 4-diphosphate. 2-C-Methyl-D-erythritol 2,4-cyclodiphosphate + 2 Reduced ferredoxin <=> 1-Hydroxy-2-methyl-2-butenyl 4-diphosphate + H2O + 2 Oxidized ferredoxin (R08689, EC 1.17.7.1). Catalysed by (E)-4-hydroxy-3-methylbut-2-enyl-diphosphate synthase: HDS (120083582). Alternatively: 1-Hydroxy-2-methyl-2-butenyl 4-diphosphate + H2O + Oxidized flavodoxin <=> 2-C-Methyl-D-erythritol 2,4-cyclodiphosphate + Reduced flavodoxin (R10859, EC 1.17.7.3). Catalysed by (E)-4-hydroxy-3-methylbut-2-enyl-diphosphate synthase: HDS.
Step 7: 1-Hydroxy-2-methyl-2-butenyl 4-diphosphate <=> Isopentenyl diphosphate. 1-Hydroxy-2-methyl-2-butenyl 4-diphosphate + 2 Reduced ferredoxin + 2 H+ <=> Isopentenyl diphosphate + 2 Oxidized ferredoxin + H2O (R05884, EC 1.17.7.4). Catalysed by 4-hydroxy-3-methylbut-2-en-1-yl diphosphate reductase: HDR (120078662), 120088709.
Step 8: Isopentenyl diphosphate <=> Dimethylallyl diphosphate (R01123, EC 5.3.3.2). Catalysed by isopentenyl-diphosphate Delta-isomerase: 120072045, 120080181.

## Lysine biosynthesis, DAP aminotransferase pathway, aspartate => lysine (module M00527, complete in this genome)
Step 1: L-Aspartate <=> 4-Phospho-L-aspartate. Reaction R00480 (120067707, 120079677), as in step 1 of module M00017.
Step 2: 4-Phospho-L-aspartate <=> L-Aspartate 4-semialdehyde. Reaction R02291 (120080826), as in step 2 of module M00017.
Step 3: L-Aspartate 4-semialdehyde <=> (2S,4S)-4-Hydroxy-2,3,4,5-tetrahydrodipicolinate. L-Aspartate 4-semialdehyde + Pyruvate <=> (2S,4S)-4-Hydroxy-2,3,4,5-tetrahydrodipicolinate + H2O (R10147, EC 4.3.3.7). Catalysed by 4-hydroxy-tetrahydrodipicolinate synthase: DHDPS2 (120086371).
Step 4: (2S,4S)-4-Hydroxy-2,3,4,5-tetrahydrodipicolinate <=> 2,3,4,5-Tetrahydrodipicolinate. 2,3,4,5-Tetrahydrodipicolinate + NAD+ + H2O <=> (2S,4S)-4-Hydroxy-2,3,4,5-tetrahydrodipicolinate + NADH + H+ (R04198, EC 1.17.1.8). Catalysed by 4-hydroxy-tetrahydrodipicolinate reductase: 120085379. Alternatively: 2,3,4,5-Tetrahydrodipicolinate + NADP+ + H2O <=> (2S,4S)-4-Hydroxy-2,3,4,5-tetrahydrodipicolinate + NADPH + H+ (R04199, EC 1.17.1.8). Catalysed by 4-hydroxy-tetrahydrodipicolinate reductase: 120085379.
Step 5: 2,3,4,5-Tetrahydrodipicolinate <=> LL-2,6-Diaminoheptanedioate. LL-2,6-Diaminoheptanedioate + 2-Oxoglutarate <=> 2,3,4,5-Tetrahydrodipicolinate + L-Glutamate + H2O (R07613, EC 2.6.1.83). Catalysed by LL-diaminopimelate aminotransferase: 120075255, AGD2 (120091146).
Step 6: LL-2,6-Diaminoheptanedioate <=> meso-2,6-Diaminoheptanedioate (R02735, EC 5.1.1.7). Catalysed by diaminopimelate epimerase: 120072606.
Step 7: meso-2,6-Diaminoheptanedioate <=> L-Lysine. meso-2,6-Diaminoheptanedioate <=> L-Lysine + CO2 (R00451, EC 4.1.1.20). Catalysed by diaminopimelate decarboxylase: 120089388.

## Deoxyribonucleotide biosynthesis, ADP/GDP/CDP/UDP => dATP/dGTP/dCTP/dUTP (module M00053, complete in this genome)
Step 1: ADP <=> dADP. dADP + Thioredoxin disulfide + H2O <=> Thioredoxin + ADP (R02017, EC 1.17.4.1). Catalysed by ribonucleoside-diphosphate reductase subunit M1: RNR1 (120072518); ribonucleoside-diphosphate reductase subunit M2: 120070349, 120071338.
Step 2: dADP <=> dATP. ATP + dADP <=> ADP + dATP (R01137, EC 2.7.4.6). Catalysed by nucleoside-diphosphate kinase: NDPK2 (120069294), 120084490, NDPK1 (120085629).
Step 3: New starting compound: GDP <=> dGDP. dGDP + Thioredoxin disulfide + H2O <=> GDP + Thioredoxin (R02019, EC 1.17.4.1). Catalysed by ribonucleoside-diphosphate reductase subunit M1: RNR1; ribonucleoside-diphosphate reductase subunit M2: 120070349, 120071338.
Step 4: dGDP <=> dGTP. ATP + dGDP <=> ADP + dGTP (R01857, EC 2.7.4.6). Catalysed by nucleoside-diphosphate kinase: NDPK2, 120084490, NDPK1.
Step 5: New starting compound: CDP <=> dCDP. dCDP + Thioredoxin disulfide + H2O <=> Thioredoxin + CDP (R02024, EC 1.17.4.1). Catalysed by ribonucleoside-diphosphate reductase subunit M1: RNR1; ribonucleoside-diphosphate reductase subunit M2: 120070349, 120071338.
Step 6: dCDP <=> dCTP. ATP + dCDP <=> ADP + dCTP (R02326, EC 2.7.4.6). Catalysed by nucleoside-diphosphate kinase: NDPK2, 120084490, NDPK1.
Step 7: New starting compound: UDP <=> dUDP. dUDP + Thioredoxin disulfide + H2O <=> Thioredoxin + UDP (R02018, EC 1.17.4.1). Catalysed by ribonucleoside-diphosphate reductase subunit M1: RNR1; ribonucleoside-diphosphate reductase subunit M2: 120070349, 120071338.
Step 8: dUDP <=> dUTP. ATP + dUDP <=> ADP + dUTP (R02331, EC 2.7.4.6). Catalysed by nucleoside-diphosphate kinase: NDPK2, 120084490, NDPK1.

## Citrate cycle, first carbon oxidation, oxaloacetate => 2-oxoglutarate (module M00010, complete in this genome)
Step 1: Oxaloacetate + Acetyl-CoA <=> Citrate. Citrate + CoA <=> Acetyl-CoA + H2O + Oxaloacetate (R00351, EC 2.3.3.1). Catalysed by citrate synthase: ATCS (120086860), 120087617.
Step 2: Citrate <=> Isocitrate. Citrate <=> cis-Aconitate + H2O (R01325, EC 4.2.1.3). Catalysed by aconitate hydratase: 120073411, 120077780. Then: Isocitrate <=> cis-Aconitate + H2O (R01900, EC 4.2.1.3). Catalysed by aconitate hydratase: 120073411, 120077780. Alternatively: Citrate <=> Isocitrate (R01324, EC 4.2.1.3). Catalysed by aconitate hydratase: 120073411, 120077780.
Step 3: Isocitrate <=> 2-Oxoglutarate. Isocitrate + NADP+ <=> Oxalosuccinate + NADPH + H+ (R01899, EC 1.1.1.42). Catalysed by isocitrate dehydrogenase: 120067122, 120080113. Then: Oxalosuccinate <=> 2-Oxoglutarate + CO2 (R00268, EC 1.1.1.42). Catalysed by isocitrate dehydrogenase: 120067122, 120080113. Alternatively: Isocitrate + NADP+ <=> 2-Oxoglutarate + CO2 + NADPH + H+ (R00267, EC 1.1.1.42). Catalysed by isocitrate dehydrogenase: 120067122, 120080113. Alternatively: Isocitrate + NAD+ <=> 2-Oxoglutarate + CO2 + NADH + H+ (R00709, EC 1.1.1.41). Catalysed by isocitrate dehydrogenase (NAD+): 120073457, 120073744, IDH-V (120074358), 120089272.

## Ascorbate biosynthesis, plants, fructose-6P => ascorbate (module M00114, complete in this genome)
Step 1: D-Fructose 6-phosphate <=> D-Mannose 6-phosphate. D-Mannose 6-phosphate <=> D-Fructose 6-phosphate (R00772, EC 5.3.1.8). Catalysed by mannose-6-phosphate isomerase: 120067589, 120068104.
Step 2: D-Mannose 6-phosphate <=> D-Mannose 1-phosphate (R01818, EC 5.4.2.8). Catalysed by phosphomannomutase: PMM (120069935).
Step 3: D-Mannose 1-phosphate <=> GDP-mannose. GTP + D-Mannose 1-phosphate <=> Diphosphate + GDP-mannose (R00885, EC 2.7.7.13). Catalysed by mannose-1-phosphate guanylyltransferase: 120071341, CYT1 (120075467), 120092104.
Step 4: GDP-mannose <=> GDP-L-galactose (R00889, EC 5.1.3.18). Catalysed by GDP-D-mannose 3', 5'-epimerase: 120078609, GME (120079949).
Step 5: GDP-L-galactose <=> beta-L-Galactose 1-phosphate. GDP-L-galactose + D-Mannose 1-phosphate <=> beta-L-Galactose 1-phosphate + GDP-mannose (R07678, EC 2.7.7.69). Catalysed by GDP-L-galactose phosphorylase: 120082878, VTC2 (120085765).
Step 6: beta-L-Galactose 1-phosphate <=> L-Galactose. beta-L-Galactose 1-phosphate + H2O <=> L-Galactose + Orthophosphate (R07674, EC 3.1.3.93). Catalysed by inositol-phosphate phosphatase / L-galactose 1-phosphate phosphatase: 120073866, 120084238; inositol-phosphate phosphatase / L-galactose 1-phosphate phosphatase / histidinol-phosphatase: IMPL2.
Step 7: L-Galactose <=> L-Galactono-1,4-lactone. L-Galactose + NAD+ <=> L-Galactono-1,4-lactone + NADH + H+ (R07675, EC 1.1.1.316). Catalysed by L-galactose dehydrogenase: 120078242.
Step 8: L-Galactono-1,4-lactone <=> Ascorbate. L-Galactono-1,4-lactone + 2 Ferricytochrome c <=> Ascorbate + 2 Ferrocytochrome c + 2 H+ (R00640, EC 1.3.2.3). Catalysed by L-galactono-1,4-lactone dehydrogenase: GLDH (120073973).

## Gibberellin A12 biosynthesis, plants, GAPP => GA12 (module M00927, complete in this genome)
Step 1: Geranylgeranyl diphosphate <=> ent-Copalyl diphosphate (R02068, EC 5.5.1.13). Catalysed by ent-copalyl diphosphate synthase: GA1 (120077469).
Step 2: ent-Copalyl diphosphate <=> ent-Kaurene. ent-Copalyl diphosphate <=> ent-Kaurene + Diphosphate (R05092, EC 4.2.3.19). Catalysed by ent-kaurene synthase: GA2 (120077990).
Step 3: ent-Kaurene <=> Kaur-16-en-18-ol. ent-Kaurene + [Reduced NADPH---hemoprotein reductase] + Oxygen <=> Kaur-16-en-18-ol + [Oxidized NADPH---hemoprotein reductase] + H2O (R06291, EC 1.14.14.86). Catalysed by ent-kaurene oxidase: GA3 (120086045).
Step 4: Kaur-16-en-18-ol <=> Kaur-16-en-18-al. Kaur-16-en-18-ol + [Reduced NADPH---hemoprotein reductase] + Oxygen <=> Kaur-16-en-18-al + [Oxidized NADPH---hemoprotein reductase] + 2 H2O (R06292, EC 1.14.14.86). Catalysed by ent-kaurene oxidase: GA3.
Step 5: Kaur-16-en-18-al <=> Kaur-16-en-18-oic acid. Kaur-16-en-18-al + [Reduced NADPH---hemoprotein reductase] + Oxygen <=> Kaur-16-en-18-oic acid + [Oxidized NADPH---hemoprotein reductase] + H2O (R06293, EC 1.14.14.86). Catalysed by ent-kaurene oxidase: GA3.
